One subsystem of PlantCoreMetabolism v1.3.0 (cropsinsilico/tissue-specific-FBA-models), a genome-scale metabolic model of Zea mays: 5 reactions and 24 genes.

reaction | equation | compartment | EC | gene rule | PMID
RXN-1826:starch phosphorylase | STARCH + Pi => GLC-1-P | plastid | 2.4.1.1 | - | -
PHOSPHOGLUCMUT-RXN:|Phosphoglucomutase| | GLC-1-P <=> GLC-6-P | plastid | 5.4.2.2 | Zm00001d019976 or Zm00001d033746 or Zm00001d013428 or Zm00001d019568 or Zm00001d036666 or Zm00001d036664 or Zm00001d044211 | -
PHOSPHOGLUCMUT-RXN:|Phosphoglucomutase| | GLC-1-P <=> GLC-6-P | cytoplasm | 5.4.2.2 | Zm00001d019976 or Zm00001d033746 or Zm00001d013428 or Zm00001d019568 or Zm00001d036666 or Zm00001d036664 or Zm00001d044211 | -
RXN-1827:NIL | H2O + 2 STARCH => MALTOSE | plastid | 3.2.1.2 | Zm00001d021702 or Zm00001d053975 or Zm00001d006539 or Zm00001d027619 or Zm00001d022501 or Zm00001d029983 or Zm00001d047077 or Zm00001d019756 or Zm00001d029164 or Zm00001d019757 or Zm00001d029154 or Zm00001d002724 or Zm00001d009016 or Zm00001d047480 or Zm00001d014083 or Zm00001d025442 or Zm00001d039265 | -
RXN-2141:NIL | MALTOSE + H2O => 2 beta-D-Glucose | plastid | 3.2.1.20 | - | -

Genes: Zm00001d019976, Zm00001d033746, Zm00001d013428, Zm00001d019568, Zm00001d036666, Zm00001d036664, Zm00001d044211, Zm00001d021702, Zm00001d053975, Zm00001d006539, Zm00001d027619, Zm00001d022501, Zm00001d029983, Zm00001d047077, Zm00001d019756, Zm00001d029164, Zm00001d019757, Zm00001d029154, Zm00001d002724, Zm00001d009016, Zm00001d047480, Zm00001d014083, Zm00001d025442, Zm00001d039265

Subsystem: starchdegradation